# Sulfur cycle - Chryseobacterium sp. 3008163
KEGG pathway chrs01320
Organism: Chryseobacterium sp. 3008163 (Prokaryotes > Bacteria > Bacteroidota > Chryseobacterium)
Derived from the reference map by orthology, which does not show that the pathway is active here.
Only part of this genome's gene assignments is listed here.
Class: Pathway map

[Reactions]
* Sulfate => Adenylyl sulfate. ATP + Sulfate <=> Diphosphate + Adenylyl sulfate (R00529, EC 2.7.7.4). Catalysed by sulfate adenylyltransferase subunit 1: EAG08_03100; sulfate adenylyltransferase subunit 2: cysD (EAG08_03105).
* 3'-Phosphoadenylyl sulfate => Sulfite. Thioredoxin + 3'-Phosphoadenylyl sulfate <=> Thioredoxin disulfide + Sulfite + Adenosine 3',5'-bisphosphate (R02021, EC 1.8.4.8). Catalysed by phosphoadenosine phosphosulfate reductase: EAG08_03110.

[Other genes on the map]
* EAG08_05250: DoxX family membrane protein [K05908; EC 1.8.5.2]
